Path2Models BMID000000140440: Thiamine metabolism
Organism: Helicobacter pylori (strain PeCan4)
12 reactions and 11 genes.
The model assigns no subsystems; reactions are grouped by the KEGG pathway of their KEGG reaction, so a group may be only a fragment of its pathway. Arrows are two-way because the pipeline did not curate directions.

reaction | equation | compartment | EC | gene rule | PMID
ATP:thiamine-diphosphate phosphotransferase | Thiamin triphosphate + ADP <=> ATP + Thiamine diphosphate | intracellular | 2.7.4.15, 2.7.6.2 | HPPC_06340 | -
ATP:thiamine diphosphotransferase | H(+) + AMP + Thiamine diphosphate <=> ATP + Thiamine | intracellular | 2.7.6.2 | HPPC_06340 | -
Thiamin hydrolase | H2O + Thiamine <=> H(+) + 4-amino-5-hydroxymethyl-2-methylpyrimidine + 5-(2-hydroxyethyl)-4-methylthiazole | intracellular | 3.5.99.2 | HPPC_06330 | -
ATP:4-amino-5-hydroxymethyl-2-methylpyrimidine 5-phosphotransferase | H(+) + ADP + 4-amino-2-methyl-5-phosphonatomethylpyrimidine(2-) <=> ATP + 4-amino-5-hydroxymethyl-2-methylpyrimidine | intracellular | 2.7.1.49 | HPPC_04275 or MetaCyc_GH9T_830_MONOMER | -
ATP:4-methyl-5-(2-hydroxyethyl)-thiazole 2-phosphotransferase | H(+) + ADP + 4-methyl-5-(2-phosphonatooxyethyl)thiazole(2-) <=> ATP + 5-(2-hydroxyethyl)-4-methylthiazole | intracellular | 2.7.1.50 | HPPC_04280 or MetaCyc_GH9T_831_MONOMER | -
Thiamin-triphosphate phosphohydrolase | Thiamin triphosphate + H2O <=> H(+) + Thiamine diphosphate + phosphate | intracellular | 3.6.1.28 | HPPC_06340 | -
ATP:thiamin-phosphate phosphotransferase | ATP + thiamine(1+) monophosphate(2-) <=> ADP + Thiamine diphosphate | intracellular | 2.7.4.16 | - | -
L-cysteine:[ThiI] sulfurtransferase | L-cysteine zwitterion + [Enzyme]-cysteine <=> L-alanine zwitterion + [Enzyme]-S-sulfanylcysteine | intracellular | 2.8.1.7 | HPPC_01105 | -
ATP:4-amino-2-methyl-5-phosphomethylpyrimidine phosphotransferase | 2-Methyl-4-amino-5-hydroxymethylpyrimidine diphosphate + ADP <=> ATP + 4-amino-2-methyl-5-phosphonatomethylpyrimidine(2-) | intracellular | 2.7.4.7 | HPPC_04275 or MetaCyc_GH9T_830_MONOMER | -
2-methyl-4-amino-5-hydroxymethylpyrimidine-diphosphate:4-methyl-5-(2-phosphoethyl)-thiazole 2-methyl-4-aminopyridine-5-methenyltransferase | H(+) + 2-Methyl-4-amino-5-hydroxymethylpyrimidine diphosphate + 4-methyl-5-(2-phosphonatooxyethyl)thiazole(2-) <=> diphosphate(3-) + thiamine(1+) monophosphate(2-) | intracellular | 2.5.1.3 | HPPC_04270 or MetaCyc_GH9T_829_MONOMER | -
1-Deoxy-D-xylulose-5-phosphate pyruvate-lyase (carboxylating) | H(+) + pyruvate + D-glyceraldehyde 3-phosphate <=> CO(2) + 1-deoxy-D-xylulose 5-phosphate(2-) | intracellular | 2.2.1.7 | HPPC_01775 or MetaCyc_GH9T_345_MONOMER | -
2-(2-carboxy-4-methylthiazol-5-yl)ethyl phosphate isomerase | 2-(2-carboxy-4-methylthiazol-5-yl)ethyl phosphate <=> (R,Z)- 2-(2-carboxy-4-methylthiazol-5(2H)-ylidene)ethyl phosphate | intracellular | 5.3.99.10 | - | -